GCA_040096145.1 (dienerlab/2026_strain_course): assimilatory sulfate reduction III
Organism: an organism or community that the file does not name
4 reactions and 4 genes.

reaction | equation | compartment | EC | gene rule | PMID
rxn00379_c0: ATP:sulfate adenylyltransferase | ATP + Sulfate ⇌ PPi + APS | cytosol | 2.7.7.4 | JBBMFH010000003_1_76 and JBBMFH010000003_1_77 | -
rxn00623_c0: hydrogen-sulfide:NADP+ oxidoreductase | 3 H+ + 3 NADPH + Sulfite → 3 H2O + 3 NADP + H2S | cytosol | 1.8.1.2 | JBBMFH010000003_1_71 and JBBMFH010000003_1_72 | -
rxn02570_c0: Hydrogen selenide:NADP+ oxidoreductase | 3 H2O + 4 NADP + Selenide ⇌ 2 H+ + 4 NADPH + Selenite | cytosol | 1.8.1.2 | JBBMFH010000003_1_71 and JBBMFH010000003_1_72 | -
rxn03373_c0: ATP:selenate adenylyltransferase | ATP + Selenate → PPi + H+ + Adenylylselenate | cytosol | 2.7.7.4 | JBBMFH010000003_1_76 and JBBMFH010000003_1_77 | -

Genes: JBBMFH010000003_1_76, JBBMFH010000003_1_77, JBBMFH010000003_1_71, JBBMFH010000003_1_72